378_genome (pavan-kumar-s/community_modelling): gluconeogenesis III
Organism: an organism or community that the file does not name
20 reactions and 13 genes.

- NAD + L-Malate ⇌ H+ + NADH + Oxaloacetate in the cytosol. (S)-malate:NAD+ oxidoreductase (EC 1.1.1.37), encoded by NODE_1_1694484_1695380. KEGG R00342; MetaNetX MNXR101439.
- Pyruvate + ATP + H2CO3 → H+ + ADP + Phosphate + Oxaloacetate in the cytosol. Pyruvate:carbon-dioxide ligase (ADP-forming) (EC 6.4.1.1), no gene assigned. KEGG R00344; MetaNetX MNXR102391.
- 2-Phospho-D-glycerate ⇌ H2O + Phosphoenolpyruvate in the cytosol. 2-phospho-D-glycerate hydro-lyase (phosphoenolpyruvate-forming) (EC 4.2.1.11), encoded by NODE_1_2431451_2430183 or NODE_3_724807_723554. KEGG R00658; MetaNetX MNXR97932.
- H2O + D-fructose-1,6-bisphosphate → Phosphate + D-fructose-6-phosphate in the cytosol. D-Fructose-1,6-bisphosphate 1-phosphohydrolase (EC 3.1.3.11), encoded by NODE_3_369524_367620. KEGG R00762; MetaNetX MNXR106670.
- D-glucose-6-phosphate ⇌ D-fructose-6-phosphate in the cytosol. D-glucose-6-phosphate aldose-ketose-isomerase (EC 5.3.1.9), encoded by NODE_3_85712_87049. KEGG R00771; MetaNetX MNXR106678.
- beta-D-Glucose 6-phosphate ⇌ D-fructose-6-phosphate in the cytosol. beta-D-Glucose 6-phosphate ketol-isomerase (EC 5.3.1.9), encoded by NODE_3_85712_87049.
- D-fructose-1,6-bisphosphate ⇌ Glycerone-phosphate + Glyceraldehyde3-phosphate in the cytosol. D-fructose-1,6-bisphosphate D-glyceraldehyde-3-phosphate-lyase (glycerone-phosphate-forming) (EC 4.1.2.13, 4.1.2.7), encoded by NODE_1_1330671_1331717 or NODE_2_41565_40525. KEGG R01068; MetaNetX MNXR99459.
- Glyceraldehyde3-phosphate ⇌ Glycerone-phosphate in the cytosol. D-glyceraldehyde-3-phosphate aldose-ketose-isomerase (EC 5.3.1.1), encoded by NODE_2_358980_358228. KEGG R01015; MetaNetX MNXR104918.
- Sedoheptulose 1,7-bisphosphate ⇌ Glycerone-phosphate + D-Erythrose4-phosphate in the cytosol. Sedoheptulose 1,7-bisphosphate D-glyceraldehyde-3-phosphate-lyase (EC 4.1.2.13, 4.1.2.7), encoded by NODE_1_1330671_1331717 or NODE_2_41565_40525. KEGG R01829; MetaNetX MNXR99461.
- D-fructose-1-phosphate ⇌ Glycerone-phosphate + D-Glyceraldehyde in the cytosol. D-Fructose 1-phosphate D-glyceraldehyde-3-phosphate-lyase (EC 4.1.2.13, 4.1.2.7), encoded by NODE_1_1330671_1331717 or NODE_2_41565_40525. KEGG R02568; MetaNetX MNXR99460.
- 1,6-di-O-phosphonato-beta-D-fructofuranose ⇌ Glycerone-phosphate + Glyceraldehyde3-phosphate in the cytosol. beta-D-fructose-1,6-bisphosphate D-glyceraldehyde-3-phosphate-lyase (glycerone-phosphate-forming) (EC 4.1.2.13, 4.1.2.7), encoded by NODE_1_1330671_1331717 or NODE_2_41565_40525.
- Phosphate + NAD + Glyceraldehyde3-phosphate ⇌ H+ + NADH + 1,3-Bisphospho-D-glycerate in the cytosol. D-Glyceraldehyde-3-phosphate:NAD+ oxidoreductase(phosphorylating) (EC 1.2.1.12), encoded by NODE_4_138122_137148. KEGG R01061; MetaNetX MNXR100040.
- ATP + 3-Phosphoglycerate ⇌ ADP + 1,3-Bisphospho-D-glycerate in the cytosol. ATP:3-phospho-D-glycerate 1-phosphotransferase (EC 2.7.2.3), encoded by NODE_1_413066_411816. KEGG R01512; MetaNetX MNXR102538.
- H2O + DPG → 2 H+ + Phosphate + 3-Phosphoglycerate in the cytosol. 2,3-bisphospho-D-glycerate 2-phosphohydrolase (EC 5.4.2.11, 3.1.3.13), encoded by NODE_1_314539_313796 or NODE_2_40508_39765.
- 2-Phospho-D-glycerate ⇌ 3-Phosphoglycerate in the cytosol. 2-Phospho-D-glycerate 2,3-phosphomutase (EC 5.4.2.12), encoded by NODE_1_314539_313796 or NODE_2_301962_300442 or NODE_2_40508_39765. KEGG R01518; MetaNetX MNXR102547.
- D-glucose-6-phosphate ⇌ beta-D-Glucose 6-phosphate in the cytosol. alpha-D-Glucose 6-phosphate ketol-isomerase (EC 5.3.1.9), encoded by NODE_3_85712_87049.
- 3-Phospho-D-erythronate ⇌ H2O + Phosphoenol-4-deoxy-3-tetrulosonate in the cytosol. 3-Phospho-D-erythronate hydro-lyase (EC 4.2.1.11), encoded by NODE_1_2431451_2430183 or NODE_3_724807_723554. KEGG R04206; MetaNetX MNXR108733.
- 6-O-phosphonato-alpha-D-glucopyranose ⇌ 6-O-phosphonato-beta-D-fructofuranose in the cytosol. alpha-D-Glucose 6-phosphate ketol-isomerase (EC 5.3.1.9), encoded by NODE_3_85712_87049.
- H2O + 1,6-di-O-phosphonato-beta-D-fructofuranose → Phosphate + 6-O-phosphonato-beta-D-fructofuranose in the cytosol. beta-D-Fructose 1,6-bisphosphate 1-phosphohydrolase (EC 3.1.3.11), encoded by NODE_3_369524_367620.
- H2O + 1,6-di-O-phosphonato-beta-D-fructofuranose → Phosphate + D-fructose-6-phosphate in the cytosol. Fructose-bisphosphatase (EC 3.1.3.11), encoded by NODE_3_369524_367620.